Transport, ABC system in an organism or community that the file does not name
Subsystem of 352_or_mb1_mdr_rdr_dp_mb2_lib_bz_fix (JorgeAEP/JorgeEspejel_MasterThesis), a genome-scale metabolic model of an organism or community that the file does not name. It holds 30 reactions and 34 genes.
The model file names no subsystems; reactions are grouped by the subsystem or pathway that their identifiers have in BiGG, VMH, KEGG or MetaCyc, so a group may be only a fragment of its pathway.

reaction | equation | compartment | EC | gene rule | PMID
4ABUTabcpp: GABA transport via ABC system  periplasm | 4-Aminobutanoate [periplasm] + ATP [cytosol] + H2O [cytosol] -> 4-Aminobutanoate [cytosol] + ADP [cytosol] + H+ [cytosol] + Phosphate [cytosol] | several | - | HDIOOA_01154 and HDIOOA_01155 and HDIOOA_03840 | -
ALAGLUabcpp: L Alaninylglutamate  LalaLglu  transport via ABC system  periplasm | L-alanine-L-glutamate [periplasm] + ATP [cytosol] + H2O [cytosol] -> L-alanine-L-glutamate [cytosol] + ADP [cytosol] + H+ [cytosol] + Phosphate [cytosol] | several | - | HDIOOA_00054 and HDIOOA_00055 and HDIOOA_00056 and HDIOOA_00057 | -
ALAHISabcpp: L Alaninylhistidine  Ala His  transport via ABC system  periplasm | L alaninylhistidine [periplasm] + ATP [cytosol] + H2O [cytosol] -> ADP [cytosol] + L alaninylhistidine [cytosol] + H+ [cytosol] + Phosphate [cytosol] | several | - | HDIOOA_00054 and HDIOOA_00055 and HDIOOA_00056 and HDIOOA_00057 | -
ALALEUabcpp: L Alaninylleucine  Ala Leu  transport via ABC system  periplasm | L alaninylleucine [periplasm] + ATP [cytosol] + H2O [cytosol] -> ADP [cytosol] + L alaninylleucine [cytosol] + H+ [cytosol] + Phosphate [cytosol] | several | - | HDIOOA_00054 and HDIOOA_00055 and HDIOOA_00056 and HDIOOA_00057 | -
ALATHRabcpp: L Alaninylthreonine  Ala thr  transport via ABC system  periplasm | L alaninylthreonine [periplasm] + ATP [cytosol] + H2O [cytosol] -> ADP [cytosol] + L alaninylthreonine [cytosol] + H+ [cytosol] + Phosphate [cytosol] | several | - | HDIOOA_00054 and HDIOOA_00055 and HDIOOA_00056 and HDIOOA_00057 | -
ALATRPabcpp: L Alaninyltryptophan  Ala Trp  transport via ABC system  periplasm | L alaninyltryptophan [periplasm] + ATP [cytosol] + H2O [cytosol] -> ADP [cytosol] + L alaninyltryptophan [cytosol] + H+ [cytosol] + Phosphate [cytosol] | several | - | HDIOOA_00054 and HDIOOA_00055 and HDIOOA_00056 and HDIOOA_00057 | -
BALAALAabcpp: Beta alanyl L alanine transport via ABC system  periplasm | ATP [cytosol] + Beta alanylL alanine [periplasm] + H2O [cytosol] -> ADP [cytosol] + Beta alanylL alanine [cytosol] + H+ [cytosol] + Phosphate [cytosol] | several | - | HDIOOA_00054 and HDIOOA_00055 and HDIOOA_00056 and HDIOOA_00057 | -
BALABALAabcpp: Beta alanyl beta alanine transport via ABC system  periplasm | ATP [cytosol] + Beta alanyl beta alanine [periplasm] + H2O [cytosol] -> ADP [cytosol] + Beta alanyl beta alanine [cytosol] + H+ [cytosol] + Phosphate [cytosol] | several | - | HDIOOA_00054 and HDIOOA_00055 and HDIOOA_00056 and HDIOOA_00057 | -
BALAGLYabcpp: Beta alanyl L glycine transport via ABC system  periplasm | ATP [cytosol] + Beta alanylL glycine [periplasm] + H2O [cytosol] -> ADP [cytosol] + Beta alanylL glycine [cytosol] + H+ [cytosol] + Phosphate [cytosol] | several | - | HDIOOA_00054 and HDIOOA_00055 and HDIOOA_00056 and HDIOOA_00057 | -
BALALEUabcpp: Beta alanyl L leucine transport via ABC system  periplasm | ATP [cytosol] + Beta alanylL leucine [periplasm] + H2O [cytosol] -> ADP [cytosol] + Beta alanylL leucine [cytosol] + H+ [cytosol] + Phosphate [cytosol] | several | - | HDIOOA_00054 and HDIOOA_00055 and HDIOOA_00056 and HDIOOA_00057 | -
BLAMDabcpp: Beta alanyl L alanine transport via ABC system  periplasm | ATP [cytosol] + Beta Alaninamide [periplasm] + H2O [cytosol] -> ADP [cytosol] + Beta Alaninamide [cytosol] + H+ [cytosol] + Phosphate [cytosol] | several | - | HDIOOA_00054 and HDIOOA_00055 and HDIOOA_00056 and HDIOOA_00057 | -
CARNabcpp: Carnosine transport via ABC system  periplasm | ATP [cytosol] + L-Carnosine [periplasm] + H2O [cytosol] -> ADP [cytosol] + L-Carnosine [cytosol] + H+ [cytosol] + Phosphate [cytosol] | several | - | HDIOOA_00054 and HDIOOA_00055 and HDIOOA_00056 and HDIOOA_00057 | -
DLEUabcpp: D leucine transport via ABC system  periplasm | ATP [cytosol] + H2O [cytosol] + D Leucine [periplasm] -> ADP [cytosol] + H+ [cytosol] + D Leucine [cytosol] + Phosphate [cytosol] | several | - | - | -
DLYSabcpp: D lysine transport via ABC system  periplasm | ATP [cytosol] + H2O [cytosol] + D-Lysine [periplasm] -> ADP [cytosol] + H+ [cytosol] + D-Lysine [cytosol] + Phosphate [cytosol] | several | - | HDIOOA_01429 or HDIOOA_02916 or (HDIOOA_01429 and HDIOOA_02990 and HDIOOA_03897) | -
DVALabcpp: D valine transport via ABC system  periplasm | ATP [cytosol] + H2O [cytosol] + D Valine [periplasm] -> ADP [cytosol] + H+ [cytosol] + Phosphate [cytosol] + D Valine [cytosol] | several | - | HDIOOA_00638 and HDIOOA_01712 and HDIOOA_01713 and HDIOOA_02285 and HDIOOA_03598 | -
GLYGLNabcpp: L Glycinylglutamine  Gly Gln  transport via ABC system  periplasm | ATP [cytosol] + L glycinylglutamine [periplasm] + H2O [cytosol] -> ADP [cytosol] + L glycinylglutamine [cytosol] + H+ [cytosol] + Phosphate [cytosol] | several | - | HDIOOA_00054 and HDIOOA_00055 and HDIOOA_00056 and HDIOOA_00057 | -
GLYGLUabcpp: L Glycinylglutamate  Gly Glu  transport via ABC system  periplasm | ATP [cytosol] + L glycinylglutamate [periplasm] + H2O [cytosol] -> ADP [cytosol] + L glycinylglutamate [cytosol] + H+ [cytosol] + Phosphate [cytosol] | several | - | HDIOOA_00054 and HDIOOA_00055 and HDIOOA_00056 and HDIOOA_00057 | -
GLYGLYabcpp: L Glycinilglycine  Gly Gly  transport via ABC system  periplasm | ATP [cytosol] + Glycylglycine [periplasm] + H2O [cytosol] -> ADP [cytosol] + Glycylglycine [cytosol] + H+ [cytosol] + Phosphate [cytosol] | several | - | HDIOOA_00054 and HDIOOA_00055 and HDIOOA_00056 and HDIOOA_00057 | -
GLYMETabcpp: L Glycinylmethionine  Gly Met  transport via ABC system  periplasm | ATP [cytosol] + L Glycinylmethionine [periplasm] + H2O [cytosol] -> ADP [cytosol] + L Glycinylmethionine [cytosol] + H+ [cytosol] + Phosphate [cytosol] | several | - | HDIOOA_00054 and HDIOOA_00055 and HDIOOA_00056 and HDIOOA_00057 | -
GLYPHEabcpp: L Glycinilphenylalanin  Gly Phe  transport via ABC system  periplasm | ATP [cytosol] + Glycylphenylalanine [periplasm] + H2O [cytosol] -> ADP [cytosol] + Glycylphenylalanine [cytosol] + H+ [cytosol] + Phosphate [cytosol] | several | - | HDIOOA_00054 and HDIOOA_00055 and HDIOOA_00056 and HDIOOA_00057 | -
GLYSERabcpp: L Glycinylserine  Gly Ser  transport via ABC system  periplasm | ATP [cytosol] + L glycinylserine [periplasm] + H2O [cytosol] -> ADP [cytosol] + L glycinylserine [cytosol] + H+ [cytosol] + Phosphate [cytosol] | several | - | HDIOOA_00054 and HDIOOA_00055 and HDIOOA_00056 and HDIOOA_00057 | -
HISGLYabcpp: L Histidinylglycine  His Gly  transport via ABC system  periplasm | ATP [cytosol] + H2O [cytosol] + L histidinylglycine [periplasm] -> ADP [cytosol] + H+ [cytosol] + L histidinylglycine [cytosol] + Phosphate [cytosol] | several | - | HDIOOA_00054 and HDIOOA_00055 and HDIOOA_00056 and HDIOOA_00057 | -
HISHISabcpp: L Histidinylhistidine  His His  transport via ABC system  periplasm | ATP [cytosol] + H2O [cytosol] + L histidinylhistidine [periplasm] -> ADP [cytosol] + H+ [cytosol] + L histidinylhistidine [cytosol] + Phosphate [cytosol] | several | - | HDIOOA_00054 and HDIOOA_00055 and HDIOOA_00056 and HDIOOA_00057 | -
LEULEUabcpp: L leucylleucine  leuleu  transport via ABC system  periplasm | ATP [cytosol] + H2O [cytosol] + Leucylleucine [periplasm] -> ADP [cytosol] + H+ [cytosol] + Leucylleucine [cytosol] + Phosphate [cytosol] | several | - | HDIOOA_00054 and HDIOOA_00055 and HDIOOA_00056 and HDIOOA_00057 | -
NCBMPTSabcpp: Carbamoylputrescine transport via ABC system  periplasm | N-Carbamoylputrescine [periplasm] + ATP [cytosol] + H2O [cytosol] -> N-Carbamoylputrescine [cytosol] + ADP [cytosol] + H+ [cytosol] + Phosphate [cytosol] | several | - | - | -
PACALtabcpp: Phenylacetaldehyde transport via ABC system  periplasm | ATP [cytosol] + H2O [cytosol] + Phenylacetaldehyde [periplasm] -> ADP [cytosol] + H+ [cytosol] + Phenylacetaldehyde [cytosol] + Phosphate [cytosol] | several | - | HDIOOA_04074 | -
PEAtabcpp: Phenyl ethylamine transport via ABC system  periplasm | ATP [cytosol] + H2O [cytosol] + Phenethylamine [periplasm] -> ADP [cytosol] + H+ [cytosol] + Phenethylamine [cytosol] + Phosphate [cytosol] | several | - | HDIOOA_04074 | -
SHEME2abcpp: Siroheme transport via ABC system  periplasm to cytosol | ATP [cytosol] + H2O [cytosol] + Siroheme [periplasm] -> ADP [cytosol] + H+ [cytosol] + Phosphate [cytosol] + Siroheme [cytosol] | several | - | HDIOOA_00949 and HDIOOA_00950 and HDIOOA_00952 and HDIOOA_03510 | -
UREAabcpp: Urea transport via ABC system (periplasm) | ATP [cytosol] + H2O [cytosol] + Urea [periplasm] -> ADP [cytosol] + H+ [cytosol] + Phosphate [cytosol] + Urea [cytosol] | several | - | (HDIOOA_04344 and HDIOOA_04345 and HDIOOA_04346 and HDIOOA_04348) or (HDIOOA_04265 and HDIOOA_04266 and HDIOOA_04267 and HDIOOA_04268 and HDIOOA_04270) | -
pentso3abcpp: Pentanesulfonate transport via ABC system  periplasm | ATP [cytosol] + H2O [cytosol] + Pentanesulfonate [periplasm] -> ADP [cytosol] + H+ [cytosol] + Pentanesulfonate [cytosol] + Phosphate [cytosol] | several | - | (HDIOOA_00681 and HDIOOA_01610) or (HDIOOA_00723 and HDIOOA_00727) | -

Genes: HDIOOA_01154, HDIOOA_01155, HDIOOA_03840, HDIOOA_00054, HDIOOA_00055, HDIOOA_00056, HDIOOA_00057, HDIOOA_01429, HDIOOA_02916, HDIOOA_02990, HDIOOA_03897, HDIOOA_00638, HDIOOA_01712, HDIOOA_01713, HDIOOA_02285, HDIOOA_03598, HDIOOA_04074, HDIOOA_00949, HDIOOA_00950, HDIOOA_00952, HDIOOA_03510, HDIOOA_04344, HDIOOA_04345, HDIOOA_04346, HDIOOA_04348, HDIOOA_04265, HDIOOA_04266, HDIOOA_04267, HDIOOA_04268, HDIOOA_04270, HDIOOA_00681, HDIOOA_01610, HDIOOA_00723, HDIOOA_00727